AGORA2 Salmonella enterica subsp enterica serovar Dublin str 3246: Folate metabolism
Organism: Salmonella enterica subsp enterica serovar Dublin str 3246
23 reactions and 18 genes.

- chorismate + L-glutamine => 4-amino-4-deoxychorismate + L-glutamate in the cytosol. 4-amino-4-deoxychorismate synthase (EC 2.6.1.85), encoded by 909945.3.1466_22.peg or 909945.3.3741_21.peg.
- 4-amino-4-deoxychorismate => 4-Aminobenzoate + H+ + Pyruvate in the cytosol. 4-aminobenzoate synthase (EC 4.1.3.38), encoded by 909945.3.2130.peg.
- 2-Amino-4-hydroxy-6-hydroxymethyl-7,8-dihydropteridine + 4-Aminobenzoate => Dihydropteroate + H2O in the cytosol. dihydropteroate synthase (EC 2.5.1.15), encoded by SD3246_RS23240.
- ATP + Dihydropteroate + L-glutamate => ADP + 7,8-Dihydrofolate + H+ + phosphate in the cytosol. dihydrofolate synthase (EC 6.3.2.12), encoded by 909945.3.2666_11_19.peg.
- 7,8-Dihydrofolate + NADP+ <=> Folate + NADPH in the cytosol. dihydrofolate reductase (EC 1.5.1.3), encoded by SD3246_RS08225.
- 7,8-Dihydrofolate + H+ + NADPH <=> NADP+ + 5,6,7,8-Tetrahydrofolate in the cytosol. Dihydrofolate Reductase (EC 1.5.1.3), encoded by 909945.3.89_12.peg.
- ATP + L-glutamate + 5,6,7,8-Tetrahydrofolate => ADP + H+ + phosphate + Tetrahydrofolyl-[Glu](2) in the cytosol. TetrahydrofolateL-glutamate gamma-ligase (ADP-forming) (EC 6.3.2.17), encoded by 909945.3.2666_11_19.peg.
- 2-Amino-4-hydroxy-6-hydroxymethyl-7,8-dihydropteridine diphosphate + 4-Aminobenzoate => Dihydropteroate + Diphosphate in the cytosol. dihydropteroate synthase (EC 2.5.1.15), encoded by 909945.3.3562.peg.
- 10-Formyltetrahydrofolate + ATP + 4 L-glutamate => 10-formyltetrahydrofolate-[Glu](5) + ADP + 3 H2O + H+ + phosphate in the cytosol. Folylpolyglutamate Synthetase (10Fthf) (EC 6.3.2.17), encoded by SD3246_RS19260 and SD3246_RS19260.
- meso-2,6-Diaminoheptanedioate + H2O + NADP+ <=> H+ + L-2-Amino-6-oxopimelate + NADPH + Ammonium in the cytosol. Meso-diaminopimelate D-dehydrogenase (EC 1.4.1.16), encoded by 909945.3.2660.peg or 909945.3.3267.peg.
- 7,8-dihydroneopterin 3-triphosphate(4-) + H2O => Dihydroneopterin monophosphate + H+ + Diphosphate in the cytosol. Dihydroneopterin triphosphate pyrophosphatase (EC 3.6.1.-), no gene assigned.
- Dihydroneopterin monophosphate + H2O => Dihydroneopterin + phosphate in the cytosol. Dihydroneopterin monophosphate dephosphorylase (EC 3.6.1.-), no gene assigned.
- Dihydroneopterin => 2-Amino-4-hydroxy-6-hydroxymethyl-7,8-dihydropteridine + glycolaldehyde in the cytosol. dihydroneopterin aldolase (EC 4.1.2.25), encoded by 909945.3.3479_7.peg.
- 2-Amino-4-hydroxy-6-hydroxymethyl-7,8-dihydropteridine + ATP => 2-Amino-4-hydroxy-6-hydroxymethyl-7,8-dihydropteridine diphosphate + AMP + H+ in the cytosol. 2-amino-4-hydroxy-6-hydroxymethyldihydropteridine diphosphokinase (EC 2.7.6.3), encoded by 909945.3.196.peg.
- 5-formyltetrahydrofolate(2-) + ATP => ADP + 5,10-Methenyltetrahydrofolate + phosphate in the cytosol. 5-Formethyltetrahydrofolate Cyclo-Ligase (EC 6.3.3.2), encoded by SD3246_RS22150.
- H2O + 5,10-Methenyltetrahydrofolate <=> 10-Formyltetrahydrofolate + H+ in the cytosol. Methenyltetrahydrofolate Cyclohydrolase (EC 3.5.4.9), encoded by SD3246_RS10375 and SD3246_RS10375.
- 10-Formyltetrahydrofolate + H2O => Formate + H+ + 5,6,7,8-Tetrahydrofolate in the cytosol. formyltetrahydrofolate deformylase (EC 3.5.1.10), encoded by SD3246_RS14435.
- 5,10-Methylenetetrahydrofolate + NADP+ <=> 5,10-Methenyltetrahydrofolate + NADPH in the cytosol. Methylenetetrahydrofolate Dehydrogenase (NADP) (EC 1.5.1.5), encoded by SD3246_RS10375 and SD3246_RS10375.
- 5-Methyltetrahydrofolate + NADP+ <=> 2 H+ + 5,10-Methylenetetrahydrofolate + NADPH in the cytosol. methylenetetrahydrofolate reductase NADPH2 (EC 1.5.1.20), encoded by SD3246_RS26945.
- GTP + H2O => Formamidopyrimidine nucleoside triphosphate in the cytosol. GTP 7, 8-8, 9-Dihydrolase (EC 3.5.4.16), encoded by SD3246_RS18505.
- Formamidopyrimidine nucleoside triphosphate + H2O => 2,5-Diaminopyrimidine nucleoside triphosphate + Formate + H+ in the cytosol. Formamidopyrimidine Nucleoside Triphosphate 7, 8-8, 9-Dihydrolase (EC 3.5.4.16), encoded by SD3246_RS18505.
- 2,5-Diaminopyrimidine nucleoside triphosphate => 2,5-Diamino-6-(5-triphosphoryl-3,4-trihydroxy-2-oxopentyl)- amino-4-oxopyrimidine in the cytosol. GTP 7, 8-8, 9-Dihydrolase (EC 3.5.4.16), encoded by SD3246_RS18505.
- 7,8-dihydroneopterin 3-triphosphate(4-) + H2O => 2,5-Diamino-6-(5-triphosphoryl-3,4-trihydroxy-2-oxopentyl)- amino-4-oxopyrimidine in the cytosol. 2-Amino-4-Hydroxy-6- (Erythro-1, 2, 3-Trihydroxypropyl) Dihydropteridine Triphosphate 7, 8-8, 9-Dihydrolase (EC 3.5.4.16), encoded by SD3246_RS18505.

Genes: 909945.3.2130.peg, 909945.3.1466_22.peg, 909945.3.3741_21.peg, 909945.3.2660.peg, 909945.3.3267.peg, SD3246_RS08225, 909945.3.89_12.peg, 909945.3.2666_11_19.peg, 909945.3.3479_7.peg, SD3246_RS23240, 909945.3.3562.peg, SD3246_RS19260, SD3246_RS22150, SD3246_RS14435, 909945.3.196.peg, SD3246_RS26945, SD3246_RS10375, SD3246_RS18505